D-Amino acid metabolism - Brucella melitensis ATCC 23457
KEGG pathway bmi00470
Organism: Brucella melitensis ATCC 23457 (Prokaryotes > Bacteria > Alphaproteobacteria > Brucella)
Projected from a reference pathway through KEGG orthologs, so not all of it need apply to this organism.
Class: Metabolism > Metabolism of other amino acids

Hydroxyproline degradation, trans-4-hydroxy-L-proline => 2-oxoglutarate (module M00948, partly present):
1) Hydroxyproline <=> cis-4-Hydroxy-D-proline (R03296, EC 5.1.1.8). Catalysed by 4-hydroxyproline epimerase: BMEA_A1842.
2) cis-4-Hydroxy-D-proline => 1-Pyrroline-4-hydroxy-2-carboxylate. Reaction R11428. No gene is listed for this step.
3) 1-Pyrroline-4-hydroxy-2-carboxylate => 2,5-Dioxopentanoate. 1-Pyrroline-4-hydroxy-2-carboxylate + H2O <=> 2,5-Dioxopentanoate + Ammonia (R02280, EC 3.5.4.22). Catalysed by 1-pyrroline-4-hydroxy-2-carboxylate deaminase: BMEA_B0240.
4) 2,5-Dioxopentanoate => 2-Oxoglutarate. Reaction R00264. No gene is listed for this step.

Further reactions:
* D-Ornithine <=> 5-Amino-2-oxopentanoic acid. D-Ornithine + 2-Oxo acid <=> 5-Amino-2-oxopentanoic acid + D-Amino acid (R02459, EC 2.6.1.21). Catalysed by D-alanine transaminase: BMEA_B0918.
* D-Arginine <=> 5-Guanidino-2-oxopentanoate. D-Arginine + 2-Oxo acid <=> 5-Guanidino-2-oxopentanoate + D-Amino acid (R02924, EC 2.6.1.21). Catalysed by D-alanine transaminase: BMEA_B0918.
* L-Alanine <=> D-Alanine (R00401, EC 5.1.1.1). Catalysed by alanine racemase: alr (BMEA_B0905).
* D-Alanine <=> Pyruvate. D-Alanine + 2-Oxoglutarate <=> Pyruvate + D-Glutamate (R01148, EC 2.6.1.21). Catalysed by D-alanine transaminase: BMEA_B0918.
* D-Alanine => D-Alanyl-D-alanine. ATP + 2 D-Alanine <=> ADP + Orthophosphate + D-Alanyl-D-alanine (R01150, EC 6.3.2.4). Catalysed by D-alanine-D-alanine ligase: BMEA_A1317, BMEA_A1476.
* D-Alanine <=> Pyruvate. D-Amino acid + Pyruvate <=> 2-Oxo acid + D-Alanine (R01344, EC 2.6.1.21). Catalysed by D-alanine transaminase: BMEA_B0918.
* D-Glutamine => D-Glutamate. D-Glutamine + H2O <=> D-Glutamate + Ammonia (R01579, EC 3.5.1.2). Catalysed by phosphoribosylformylglycinamidine synthase subunit PurQ / glutaminase: purQ (BMEA_A0879).
* D-Glutamate => UDP-N-acetylmuramoyl-L-alanyl-D-glutamate. ATP + UDP-N-acetylmuramoyl-L-alanine + D-Glutamate <=> ADP + Orthophosphate + UDP-N-acetylmuramoyl-L-alanyl-D-glutamate (R02783, EC 6.3.2.9). Catalysed by UDP-N-acetylmuramoylalanine--D-glutamate ligase: murD (BMEA_A1481).
* N-Acetyl-D-glutamate <=> N-Acetyl-L-glutamate (R13097, EC 5.1.1.25). Catalysed by L-Ala-D/L-Glu epimerase / N-acetyl-D-glutamate racemase: BMEA_A1059.
* L-Glutamate <=> D-Glutamate (R00260, EC 5.1.1.3). Catalysed by glutamate racemase: murI (BMEA_A1239).
* D-Phenylalanine => Phenylpyruvate. D-Phenylalanine + H2O + Quinone <=> Phenylpyruvate + Ammonia + Hydroquinone (R01374, EC 1.4.5.1). Catalysed by D-amino-acid dehydrogenase: BMEA_B0906.
* D-Phenylalanine <=> Phenylpyruvate. D-Phenylalanine + 2-Oxoglutarate <=> Phenylpyruvate + D-Glutamate (R01582, EC 2.6.1.21). Catalysed by D-alanine transaminase: BMEA_B0918.
* LL-2,6-Diaminoheptanedioate <=> meso-2,6-Diaminoheptanedioate (R02735, EC 5.1.1.7). Catalysed by diaminopimelate epimerase: dapF (BMEA_A1989).
* meso-2,6-Diaminoheptanedioate => L-Lysine. meso-2,6-Diaminoheptanedioate <=> L-Lysine + CO2 (R00451, EC 4.1.1.20). Catalysed by diaminopimelate decarboxylase: lysA (BMEA_A2040).
* D-Lysine => 6-Amino-2-oxohexanoate. D-Lysine + 2-Oxo acid <=> 6-Amino-2-oxohexanoate + D-Amino acid (R02851, EC 2.6.1.21). Catalysed by D-alanine transaminase: BMEA_B0918.
